One subsystem of Ruminococcus flavefaciens FD-1 (cgj-tang/MAMBO_MCMC_run), a genome-scale metabolic model of Ruminococcus flavefaciens: 23 reactions and 29 genes.
The model file names no subsystems; reactions are grouped by the subsystem or pathway that their identifiers have in BiGG, VMH, KEGG or MetaCyc, so a group may be only a fragment of its pathway.

- 1-Pyrroline-4-hydroxy-2-carboxylate + H2O + H+ ⇌ 2,5-Dioxopentanoate + Ammonium in the cytosol. 1-Pyrroline-4-hydroxy-2-carboxylate aminohydrolase (decyclizing) (EC 3.5.4.22), encoded by g.2724.peg.2420 [g1].
- 4-Aminobutanal + H2O + NAD+ → 4-Aminobutanoate + 2 H+ + NADH in the cytosol. Aminobutyraldehyde dehydrogenase (EC 1.2.1.19), encoded by g.2724.peg.2734 [g41].
- N(2)-acetyl-L-ornithine + 2-Oxoglutarate ⇌ 2-acetamido-5-oxopentanoate + L-glutamate(1-) in the cytosol. acetylornithine transaminase (EC 2.6.1.11), encoded by 641112.4.peg.2981 [g59].
- 2-acetamido-5-oxopentanoate + NADP+ + phosphate ⇌ N-acetyl-L-gamma-glutamyl phosphate(3-) + H+ + NADPH in the cytosol. N-acetyl-g-glutamyl-phosphate reductase (EC 1.2.1.38), encoded by 641112.4.peg.2976 [g82].
- Acetyl-CoA + L-glutamate(1-) → N-acetyl-L-glutamate(2-) + CoA + H+ in the cytosol. N-acetylglutamate synthase (EC 2.3.1.1), encoded by 641112.4.peg.2978 [g49].
- N-acetyl-L-glutamate(2-) + ATP → N-acetyl-L-gamma-glutamyl phosphate(3-) + ADP in the cytosol. acetylglutamate kinase (EC 2.7.2.8), encoded by 641112.4.peg.2980 [g48].
- ATP + L-glutamate(1-) → ADP + L-Glutamate 5-phosphate in the cytosol. glutamate 5-kinase (EC 2.7.2.11), encoded by 641112.4.peg.222 [g341].
- L-Glutamate 5-phosphate + H+ + NADPH ⇌ L-Glutamate 5-semialdehyde + NADP+ + phosphate in the cytosol. Glutamate-5-semialdehyde dehydrogenase, reversible (EC 1.2.1.41), encoded by 641112.4.peg.224 [g311].
- L-Glutamate 5-semialdehyde → 1-Pyrroline-5-carboxylate + H2O + H+ in the cytosol. L-glutamate 5-semialdehyde dehydratase (spontaneous) (EC 2.4.1.38), encoded by Unknown [g14].
- NADP+ + L-proline ⇌ 1-Pyrroline-5-carboxylate + 2 H+ + NADPH in the cytosol. L-ProlineNADP+ 5-oxidoreductase (EC 1.5.1.2), encoded by 641112.4.peg.967 [g479].
- S-Adenosyl-L-methionine + H+ ⇌ S-Adenosylmethioninamine + CO2 in the cytosol. Adenosylmethionine decarboxylase (EC 4.1.1.50), encoded by g.2724.peg.3453 [g68].
- S-Adenosylmethioninamine + Putrescine → 5-Methylthioadenosine + H+ + Spermidine in the cytosol. spermidine synthase (EC 2.5.1.16), encoded by g.2724.peg.3986 [g561].
- 5-Methylthioadenosine + H2O → 5-Methylthio-D-ribose + Adenine in the cytosol. methylthioadenosine nucleosidase (EC 3.2.2.16), encoded by g.2724.peg.2991 [g86] and g.2724.peg.2991 [g86].
- N(omega)-(L-Arginino)succinate ⇌ L-argininium(1+) + Fumarate in the cytosol. argininosuccinate lyase (EC 4.3.2.1), encoded by 641112.4.peg.2974 [g112].
- L-argininium(1+) + H+ → agmatinium(2+) + CO2 in the cytosol. arginine decarboxylase (EC 4.1.1.19), encoded by g.2724.peg.1045 [g110] or g.2724.peg.3364 [g111].
- agmatinium(2+) + H2O → Putrescine + Urea in the cytosol. agmatinase (EC 3.5.3.11), encoded by g.2724.peg.3861 [g81].
- 2 ATP + L-glutamine + H2O + Bicarbonate → 2 ADP + Carbamoyl phosphate + L-glutamate(1-) + 2 H+ + phosphate in the cytosol. carbamoyl-phosphate synthase (glutamine-hydrolysing) (EC 6.3.5.5), encoded by 641112.4.peg.2546 [g164] or (641112.4.peg.926 [g165] and 641112.4.peg.927 [g166]).
- N(2)-acetyl-L-ornithine + Carbamoyl phosphate → N-Acetyl-L-citrulline + phosphate in the cytosol. N-acetylornithine carbamoyltransferase (EC 2.1.3.9), encoded by 641112.4.peg.2187 [g54] or 641112.4.peg.2983 [g55].
- Carbamoyl phosphate + Ornithine ⇌ L-citrulline + H+ + phosphate in the cytosol. ornithine carbamoyltransferase (EC 2.1.3.3), encoded by g.2724.peg.2745 [g467] or g.2724.peg.1635 [g468].
- 2-Oxoglutarate + erythro-4-hydroxy-L-glutamate(1-) → 4-hydroxy-2-oxoglutarate(2-) + L-glutamate(1-) in the cytosol. L-erythro-4-Hydroxyglutamate:2-oxoglutarate aminotransferase (EC 2.6.1.1), encoded by g.2724.peg.278 [g270] or g.2724.peg.751 [g271] or g.2724.peg.2208 [g272].
- gamma-glutamyl-gamma-butyraldehyde + H2O + NAD+ ⇌ gamma-glutamyl-gamma aminobutyric acid + 2 H+ + NADH in the cytosol. Gamma-glutamyl-gamma aminobutyric acid dehydrogenase, NAD (EC 1.2.1.-), encoded by g.2724.peg.2734 [g41].
- H+ + Ornithine → CO2 + Putrescine in the cytosol. Ornithine Decarboxylase (EC 4.1.1.17), encoded by g.2724.peg.2156 [g225].
- NAD+ + L-proline → 1-Pyrroline-5-carboxylate + 2 H+ + NADH in the cytosol. L-ProlineNAD+ 5-oxidoreductase (EC 1.5.1.2), encoded by g.2724.peg.3265 [g526].

Subsystem: Arginine and proline metabolism